A KEGG organism pathway
Organism: Bordetella pertussis B1917 (Prokaryotes > Bacteria > Betaproteobacteria > Bordetella)
The steps and any description are KEGG's general ones. This genome's genes are matched to them by orthology.

[Reactions]
- Sulfate => Adenylyl sulfate. ATP + Sulfate <=> Diphosphate + Adenylyl sulfate (R00529, EC 2.7.7.4). Catalysed by sulfate adenylyltransferase subunit 2: cysD (B1917_2877).
- Sulfite => Hydrogen sulfide. Hydrogen sulfide + 3 NADP+ + 3 H2O <=> Sulfite + 3 NADPH + 3 H+ (R00858, EC 1.8.1.2). Catalysed by sulfite reductase (NADPH) flavoprotein alpha-component: B1917_2646; sulfite reductase (NADPH) hemoprotein beta-component: cysI (B1917_3176).
- Thiosulfate => Tetrathionate. 2 Thiosulfate + 2 Ferricytochrome c <=> Tetrathionate + 2 Ferrocytochrome c (R00029, EC 1.8.2.2). Catalysed by thiosulfate dehydrogenase: B1917_1502.

Name of this pathway: Sulfur cycle - Bordetella pertussis B1917
KEGG pathway bpet01320
Class: Pathway map
